One subsystem of Pantoea.dispersa_27_model (LanCong07/maize), a genome-scale metabolic model of Pantoea dispersa: 5 reactions and 2 genes.
The model file names no subsystems; reactions are grouped by the subsystem or pathway that their identifiers have in BiGG, VMH, KEGG or MetaCyc, so a group may be only a fragment of its pathway.

1. D-arabinitol transport in via proton symporter
   D-Arabitol [extracellular space] + H+ [extracellular space] -> D-Arabitol [cytosol] + H+ [cytosol]
   Genes: bin2_fa_115

2. D-arabitol dehydrogenase, EC 1.1.1.11
   D-Arabitol + NAD+ <-> H+ + NADH + D-Xylulose  (cytosol)
   Genes: bin2_fa_115

3. Ribitol transport in via proton symporter
   H+ [extracellular space] + Ribitol [extracellular space] -> H+ [cytosol] + Ribitol [cytosol]
   Genes: bin2_fa_115

4. Ribitol dehydrogenase, EC 1.1.1.56
   NAD+ + Ribitol <-> H+ + NADH + D-Ribulose  (cytosol)

5. D-ribulokinase (D-ribulose), EC 2.7.1.16, 2.7.1.47
   ATP + D-Ribulose -> ADP + H+ + D-Ribulose 5-phosphate  (cytosol)
   Genes: bin2_fa_91

Subsystem: Pentose and glucuronate interconversions